One subsystem of EMBL GEMs Bifidobacterium animalis subsp lactis DSM 10140, a genome-scale metabolic model of Bifidobacterium animalis subsp lactis DSM 10140: 6 reactions and 2 genes.
The model file names no subsystems; reactions are grouped by the subsystem or pathway that their identifiers have in BiGG, VMH, KEGG or MetaCyc, so a group may be only a fragment of its pathway.

1. 5 carboxymethyl 2 hydroxymuconate delta isomerase, EC 5.3.3.10
   5-Carboxymethyl-2-hydroxymuconate => 5-Carboxy-2-oxohept-3-enedioate  (cytosol)

2. 5 carboxy 2 oxohept 3 enedioate decarboxylation
   H+ + 5-Carboxy-2-oxohept-3-enedioate => CO2 + 2-Hydroxyhepta-2-4-dienedioate  (cytosol)
   Genes: WP_004219108.1

3. 2hh24dd hydratase
   H2O + 2-Hydroxyhepta-2-4-dienedioate => 4-Hydroxy-2-ketopimelate  (cytosol)

4. 4h2kpi Lyase, EC 4.1.2.52
   4-Hydroxy-2-ketopimelate => Pyruvate + Succinic semialdehyde  (cytosol)

5. 4 hydroxyphenylacetate 3 monooxygenase nadh, EC 1.14.14.9
   H+ + NADH + O2 + 4-Hydroxyphenylacetate => H2O + NAD+ + 3-4-Dihydroxyphenylacetate  (cytosol)
   Genes: WP_004218593.1

6. 3 4 dihydroxyphenylacetate 2 3 dioxygenase, EC 1.13.11.15
   O2 + 3-4-Dihydroxyphenylacetate => H+ + 2-Hydroxy-5-carboxymethylmuconate-Semialdehyde  (cytosol)

Subsystem: 4 hydroxyphenylacetate catabolism